AGORA2 Bacteroides sp 1 1 14: Peptide metabolism
Organism: Bacteroides sp 1 1 14
18 reactions and 4 genes.

1. Hydrolysis of L-alanyl-L-aspartate (ALAASP1c), EC 3.4.11.23
   L-alanyl-L-aspartate + H2O ⇌ L-alanine + L-aspartate  (cytosol)
   Genes: 469585.3.peg.1794 or 469585.3.peg.2289 or 469585.3.peg.2856 or 469585.3.peg.3212

2. Hydrolysis of L-alanyl-L-glutamine (ALAGLN1c), EC 3.4.11.23
   L-alanyl-L-glutamine + H2O ⇌ L-alanine + L-glutamine  (cytosol)
   Genes: 469585.3.peg.1794 or 469585.3.peg.2289 or 469585.3.peg.2856 or 469585.3.peg.3212

3. Hydrolysis of L-alanyl-L-glutamate (ALAGLU1c), EC 3.4.11.23
   L-alanyl-L-glutamate + H2O ⇌ L-alanine + L-glutamate  (cytosol)
   Genes: 469585.3.peg.1794 or 469585.3.peg.2289 or 469585.3.peg.2856 or 469585.3.peg.3212

4. Hydrolysis of L-alanylglycine (ALAGLY1c), EC 3.4.11.23
   L-alanylglycine + H2O ⇌ L-alanine + Glycine  (cytosol)
   Genes: 469585.3.peg.1794 or 469585.3.peg.2289 or 469585.3.peg.2856 or 469585.3.peg.3212

5. Hydrolysis of L-alanyl-L-histidine (ALAHIS1c), EC 3.4.11.23
   L-alanyl-L-histidine + H2O ⇌ L-alanine + L-histidine  (cytosol)
   Genes: 469585.3.peg.1794 or 469585.3.peg.2289 or 469585.3.peg.2856 or 469585.3.peg.3212

6. Hydrolysis of L-alanyl-L-leucine (ALALEU1c), EC 3.4.11.23
   L-alanyl-L-leucine + H2O ⇌ L-alanine + L-leucine  (cytosol)
   Genes: 469585.3.peg.1794 or 469585.3.peg.2289 or 469585.3.peg.2856 or 469585.3.peg.3212

7. Hydrolysis of L-alanyl-L-threonine (ALATHR1c), EC 3.4.11.23
   L-alanyl-L-threonine + H2O ⇌ L-alanine + L-threonine  (cytosol)
   Genes: 469585.3.peg.1794 or 469585.3.peg.2289 or 469585.3.peg.2856 or 469585.3.peg.3212

8. Hydrolysis of L-methionyl-L-alanine (METALA1c), EC 3.4.11.23
   H2O + L-methionyl-L-alanine ⇌ L-alanine + L-methionine  (cytosol)
   Genes: 469585.3.peg.1794 or 469585.3.peg.2289 or 469585.3.peg.2856 or 469585.3.peg.3212

9. Hydrolysis of Glycyl-L-methionine (GLYMET1c), EC 3.4.11.23
   Glycyl-L-methionine + H2O ⇌ Glycine + L-methionine  (cytosol)
   Genes: 469585.3.peg.1794 or 469585.3.peg.2289 or 469585.3.peg.2856 or 469585.3.peg.3212

10. Hydrolysis of Glycyl-L-asparagine (GLYASN1c), EC 3.4.11.23
   Glycyl-L-asparagine + H2O ⇌ L-asparagine + Glycine  (cytosol)
   Genes: 469585.3.peg.1794 or 469585.3.peg.2289 or 469585.3.peg.2856 or 469585.3.peg.3212

11. Hydrolysis of Glycyl-L-aspartate (GLYASP1c), EC 3.4.11.23
   Glycyl-L-aspartate + H2O ⇌ L-aspartate + Glycine  (cytosol)
   Genes: 469585.3.peg.1794 or 469585.3.peg.2289 or 469585.3.peg.2856 or 469585.3.peg.3212

12. Hydrolysis of Glycyl-L-glutamine (GLYGLN1c), EC 3.4.11.23
   Glycyl-L-glutamine + H2O ⇌ L-glutamine + Glycine  (cytosol)
   Genes: 469585.3.peg.1794 or 469585.3.peg.2289 or 469585.3.peg.2856 or 469585.3.peg.3212

13. Hydrolysis of Glycyl-L-glutamate (GLYGLU1c), EC 3.4.11.23
   Glycyl-L-glutamate + H2O ⇌ L-glutamate + Glycine  (cytosol)
   Genes: 469585.3.peg.1794 or 469585.3.peg.2289 or 469585.3.peg.2856 or 469585.3.peg.3212

14. Hydrolysis of Glycylleucine (GLYLEUHYDROc), EC 3.4.11.2
   Glycylleucine + H2O ⇌ Glycine + L-leucine  (cytosol)
   Genes: 469585.3.peg.1794 or 469585.3.peg.2289 or 469585.3.peg.2856 or 469585.3.peg.3212

15. Hydrolysis of Glycylphenylalanine (GLYPHEHYc), EC 3.4.11.2
   Glycylphenylalanine + H2O ⇌ Glycine + L-phenylalanine  (cytosol)
   Genes: 469585.3.peg.1794 or 469585.3.peg.2289 or 469585.3.peg.2856 or 469585.3.peg.3212

16. Hydrolysis of Prolylglycine (GLYPROPRO1c), EC 3.4.13.18
   Glycylproline + H2O ⇌ Glycine + L-proline  (cytosol)
   Genes: 469585.3.peg.1794 or 469585.3.peg.2289 or 469585.3.peg.2856 or 469585.3.peg.3212

17. Hydrolysis of Glycyl-L-tyrosine (GLYTYR1c), EC 3.4.11.23
   Glycyl-L-tyrosine + H2O ⇌ Glycine + L-tyrosine  (cytosol)
   Genes: 469585.3.peg.1794 or 469585.3.peg.2289 or 469585.3.peg.2856 or 469585.3.peg.3212

18. Gly-Cys aminopeptidase (AMPTASEGC)
   Gly-Cys + H2O → L-cysteine + Glycine  (cytosol)
   Genes: 469585.3.peg.1794 or 469585.3.peg.2289 or 469585.3.peg.2856 or 469585.3.peg.3212